Galactose metabolism in an organism or community that the file does not name
Subsystem of Model Exported from COBRA Toolbox (davissineath/oncovirus-hpv), a genome-scale metabolic model of an organism or community that the file does not name. It holds 10 reactions and 18 genes.
The model file names no subsystems; reactions are grouped by the subsystem or pathway that their identifiers have in BiGG, VMH, KEGG or MetaCyc, so a group may be only a fragment of its pathway.

- ATP(4-) + D-galactose → ADP(3-) + alpha-D-galactose 1-phosphate(2-) + H+ in the cytoplasm. galactokinase, encoded by HGNC:4118 or HGNC:4119.
- alpha-D-galactose 1-phosphate(2-) + H+ + UTP(4-) ⇌ diphosphate(3-) + UDP-D-galactose(2-) in the cytoplasm. galactose-1-phosphate uridylyltransferase (EC 2.7.7.10, 2.7.7.64), encoded by HGNC:4135.
- alpha-D-glucose 1-phosphate(2-) + H+ + UTP(4-) ⇌ diphosphate(3-) + UDP-D-glucose(2-) in the cytoplasm. UTP-glucose-1-phosphate uridylyltransferase, encoded by HGNC:12527 or HGNC:12527.
- D-galactose + H+ + NADPH(4-) ⇌ galactitol + NADP(3-) in the cytoplasm. D-Galactose:NADP+ 1-oxidoreductase (EC 1.1.1.21), encoded by HGNC:380 or HGNC:381.
- ATP(4-) + D-tagatose → ADP(3-) + H+ + D-Tagatose 1-phosphate in the cytoplasm. ketohexokinase (D-tagatose), encoded by HGNC:6315.
- D-Tagatose 1-phosphate ⇌ glycerone phosphate(2-) + D-glyceraldehyde in the cytoplasm. D-Tagatose 1-phosphate D-glyceraldehyde-3-phosphate-lyase, encoded by HGNC:417.
- H2O + lactose → D-galactose + D-glucopyranose in the extracellular space. b-galactosidase, extracellular (EC 3.2.1.108, 3.2.1.23), encoded by HGNC:4298 or HGNC:6530.
- H2O + lactose → D-galactose + D-glucopyranose in the lysosome. b-galactosidase,lysosomal (EC 3.2.1.108, 3.2.1.23), encoded by (HGNC:4122 and HGNC:4298 and HGNC:7758 and HGNC:9251) or (HGNC:4298 and HGNC:9251).
- H2O + sucrose → D-fructose + D-glucopyranose in the extracellular space. sucrose hydrolyzing enxyme, extracellular (EC 2.4.1.10, 2.4.1.4, 2.4.1.9), encoded by HGNC:10856 or HGNC:7043.
- D-glucopyranose + UDP-D-galactose(2-) → H+ + lactose + UDP(3-) in the Golgi apparatus. UDPgalactose:D-glucose 4-beta-D-galactosyltransferase, Golgi apparatus (EC 2.4.1.22), encoded by (HGNC:6480 and HGNC:924) or HGNC:925.